UTP and CTP de novo biosynthesis in an organism or community that the file does not name
Subsystem of GCA_002959915.1 (dienerlab/2026_strain_course), a genome-scale metabolic model of an organism or community that the file does not name. It holds 17 reactions and 3 genes.

- ATP + 2'-Deoxy-5-hydroxymethylcytidine-5'-diphosphate <-> ADP + 2'-Deoxy-5-hydroxymethylcytidine-5'-triphosphate in the cytosol. ATP:2'-deoxy-5-hydroxymethylcytidine-5'-diphosphate phosphotransferase (EC 2.7.4.6), no gene assigned.
- ATP + UDP <-> ADP + UTP in the cytosol. ATP:UDP phosphotransferase (EC 2.7.4.6), no gene assigned.
- NH3 + ATP + UTP -> Phosphate + 2 H+ + ADP + CTP in the cytosol. UTP:ammonia ligase(ADP-forming) (EC 6.3.4.2), encoded by PPDE01000003_1_110.
- ATP + CDP <-> ADP + CTP in the cytosol. ATP:CDP phosphotransferase (EC 2.7.4.6), no gene assigned.
- H2O + ATP + L-Glutamine + UTP -> Phosphate + 2 H+ + ADP + L-Glutamate + CTP in the cytosol. UTP:L-glutamine amido-ligase (ADP-forming) (EC 6.3.4.2), encoded by PPDE01000003_1_110.
- H+ + ATP + UMP <-> ADP + UDP in the cytosol. ATP:UMP phosphotransferase (EC 2.7.4.22, 2.7.4.14), encoded by PPDE01000008_1_226 or PPDE01000008_1_254.
- ATP + GDP <-> ADP + GTP in the cytosol. ATP:GDP phosphotransferase (EC 2.7.4.6), no gene assigned.
- ATP + NDP <-> ADP + NTP in the cytosol. ATP:nucleoside-diphosphate phosphotransferase (EC 2.7.4.6), no gene assigned.
- H+ + ATP + CMP -> ADP + CDP in the cytosol. ATP:CMP phosphotransferase (EC 2.7.4.22, 2.7.4.14), encoded by PPDE01000008_1_226 or PPDE01000008_1_254.
- ATP + IDP <-> ADP + ITP in the cytosol. ATP:IDP phosphotransferase (EC 2.7.4.6), no gene assigned.
- ATP + dADP <-> ADP + dATP in the cytosol. ATP:dADP phosphotransferase (EC 2.7.4.6), no gene assigned.
- H+ + ATP + dCMP <-> ADP + dCDP in the cytosol. ATP:dCMP phosphotransferase (EC 2.7.4.22, 2.7.4.14), encoded by PPDE01000008_1_226 or PPDE01000008_1_254.
- ATP + dCDP <-> ADP + dCTP in the cytosol. ATP:dCDP phosphotransferase (EC 2.7.4.6), no gene assigned.
- ATP + dGDP <-> ADP + dGTP in the cytosol. ATP:dGDP phosphotransferase (EC 2.7.4.6), no gene assigned.
- ATP + dTDP <-> ADP + TTP in the cytosol. ATP:dTDP phosphotransferase (EC 2.7.4.6), no gene assigned.
- ATP + dUDP <-> ADP + dUTP in the cytosol. ATP:dUDP phosphotransferase (EC 2.7.4.6), no gene assigned.
- ATP + dIDP <-> ADP + dITP in the cytosol. ATP:dIDP phosphotransferase (EC 2.7.4.6), no gene assigned.

Genes: PPDE01000008_1_226, PPDE01000008_1_254, PPDE01000003_1_110